AGORA2 Enterococcus faecium TC 6: Reactions with no subsystem
Organism: Enterococcus faecium TC 6
9 reactions and 14 genes.

1. ATP synthase (four protons for one ATP) (ATPS4), EC 3.6.3.14
   ADP [cytosol] + 4 H+ [extracellular space] + phosphate [cytosol] -> ATP [cytosol] + H2O [cytosol] + 3 H+ [cytosol]
   Genes: EFZG_RS16735 and EFZG_RS16725 and unknown gene and EFZG_RS16730 and unknown genes and EFZG_RS16720 and EFZG_RS16740 and unknown gene
   MetaNetX MNXR81785

2. Fe2 NAD oxidoreductase (FE2DH)
   2 Fe2+ + H+ + NAD+ <-> 2 Fe3+ + NADH  (cytosol)
   Genes: EFZG_RS08550 or EFZG_RS18550
   MetaNetX MNXR7459

3. bio1
   0.0079397 10-Formyltetrahydrofolate + 0.0079397 2-Demethylmenaquinone 8 + 0.0079397 5-Methyltetrahydrofolate + 0.0079397 acyl carrier protein + 0.0018061 Peptidoglycan polymer (n subunits) + 0.0079397 Adenosylcobalamin + 0.0018061 Anteisoheptadecanoyllipoteichoic acid (n=24), linked, unsubstituted + 0.0018061 Anteisoheptadecanoyllipoteichoic acid (n=24), linked, N-acetyl-D-glucosamine + 0.0018061 Anteisoheptadecanoyllipoteichoic acid (n=24), linked, D-alanine substituted + 0.0018061 Anteisoheptadecanoyllipoteichoic acid (n=24), linked, glucose substituted + 0.26756 L-alanine + 0.0079397 S-Adenosyl-L-methionine + 0.1934 L-arginine + 0.14833 L-asparagine + 0.14833 L-aspartate + 41.2914 ATP + 0.0079397 calcium(2+) + 0.0079397 Chloride + 0.0085871 cardiolipin (tetraoctadecanoyl, n-C18:0) + 0.0085871 cardiolipin (14-methyl-hexadecanoyl, anteiso-C17) + 0.0085871 cardiolipin (15-methyl-hexadecanoyl, iso-C17) + 0.0079397 CoA + 0.0079397 Co2+ + 0.026124 CTP + 0.0079397 Cu2+ + 0.056954 L-cysteine + 0.015776 dATP + 0.0111 dCTP + 0.0111 dGTP + DNA replication + 0.015776 dTTP + 0.0079397 FAD + 0.0079397 Fe2+ + 0.0079397 Fe3+ + 0.261 L-glutamine + 0.261 L-glutamate + 0.40933 Glycine + 0.0018061 glycerol teichoic acid (n=45), linked, unsubstituted + 0.0018061 glycerol teichoic acid (n=45), linked, D-ala substituted + 0.0018061 glycerol teichoic acid (n=45), linked, glucose substituted + 0.0079397 Reduced glutathione + 0.042403 GTP + 41.257 H+ + 0.081948 L-histidine + 0.0018061 Isoheptadecanoyllipoteichoic acid (n=24), linked, unsubstituted + 0.0018061 Isoheptadecanoyllipoteichoic acid (n=24), linked, N-acetyl-D-glucosamine + 0.0018061 Isoheptadecanoyllipoteichoic acid (n=24), linked, D-alanine substituted + 0.0018061 Isoheptadecanoyllipoteichoic acid (n=24), linked, glucose substituted + 0.27043 L-isoleucine + 0.0079397 potassium + 0.34746 L-leucine + 0.3237 L-lysine + 0.1135 L-methionine + 0.0079397 magnesium + 0.0079397 Mn2+ + 0.0079397 Menaquinone 8 + 0.0079397 NAD+ + 0.0079397 NADP+ + 0.0085871 phosphatidylethanolamine (dioctadecanoyl, n-C18:0) + 0.0085871 Phosphatidylethanolamine (14-methyl-hexadecanoyl, anteiso-C17) + 0.0085871 Phosphatidylethanolamine (15-methyl-hexadecanoyl, iso-C17) + 0.0085871 Phosphatidylglycerol (dioctadecanoyl, n-C18:0) + 0.0085871 Phosphatidylglycerol (14-methyl-hexadecanoyl, anteiso-C17) + 0.0085871 Phosphatidylglycerol (15-methyl-hexadecanoyl, iso-C17) + 0.17619 L-phenylalanine + 0.0079397 Protoheme + 0.16103 L-proline + Protein biosynthesis + 0.0079397 Putrescine + 0.0079397 Pyridoxal 5-phosphate + 0.0079397 Ubiquinone-8 + 0.0079397 Riboflavin + RNA transcription + 0.21675 L-serine + 0.0079397 Siroheme + 0.0079397 sulfate + 0.0079397 Spermidine + 0.0018061 Stearoyllipoteichoic acid (n=24), linked, unsubstituted + 0.0018061 Stearoyllipoteichoic acid (n=24), linked, N-acetyl-D-glucosamine + 0.0018061 Stearoyllipoteichoic acid (n=24), linked, D-alanine substituted + 0.0018061 Stearoyllipoteichoic acid (n=24), linked, glucose substituted + 0.0018061 minor teichoic acid (acetylgalactosamine glucose phosphate, n=30) + 0.0079397 5,6,7,8-Tetrahydrofolate + 0.0079397 Thiamine diphosphate + 0.18684 L-threonine + 0.054496 L-tryptophan + 0.11104 L-tyrosine + 0.0018061 Undecaprenyl diphosphate + 0.001806 UDP-D-glucuronate + 0.028225 UTP + 0.30772 L-valine + 0.0079397 Zinc -> 0.0072242 Peptidoglycan polymer (n-1 subunits) + 41.257 ADP + 0.0079397 apoprotein + Produced biomass + 0.0079397 Cobinamide + 0.0079397 5,6-Dimethylbenzimidazole + 45.354 H2O + 41.2491 phosphate + 0.1849 Diphosphate  (cytosol)

4. flavin reductase (NAD) (FLVRx), EC 1.5.1.36, 1.5.1.41
   H+ + NADH + Riboflavin -> NAD+ + Reduced riboflavin  (cytosol)
   Genes: EFZG_RS06975
   MetaNetX MNXR82867

5. ferredoxin oxidoreductase (FRDOr), EC 1.18.1.2
   Reduced ferredoxin + NADP+ <-> Oxidized ferredoxin + H+ + NADPH  (cytosol)
   Genes: WP_002296073.1
   MetaNetX MNXR2293

6. NADH dehydrogenase (menaquinone-8 & 0 protons) (NADH10), EC 1.6.5.3
   H+ + Menaquinone 8 + NADH -> Menaquinol 8 + NAD+  (cytosol)
   Genes: WP_002307820.1 or E6A31_RS06170 [WP_002289543.1] or EFZG_RS07520
   MetaNetX MNXR83428

7. NADH dehydrogenase (ubiquinone-8 ) (NADH5), EC 1.6.5.3
   H+ + NADH + Ubiquinone-8 -> NAD+ + Ubiquinol-8  (cytosol)
   Genes: EFZG_RS07520 or WP_002307820.1 or E6A31_RS06170 [WP_002289543.1]
   MetaNetX MNXR83430

8. NADH dehydrogenase (demethylmenaquinone-8 & 0 protons) (NADH9), EC 1.6.5.3
   2-Demethylmenaquinone 8 + H+ + NADH -> 2-Demethylmenaquinol 8 + NAD+  (cytosol)
   Genes: E6A31_RS06170 [WP_002289543.1] or WP_002307820.1 or EFZG_RS07520
   MetaNetX MNXR26765

9. sn-glycerol 3-phosphate:quinone oxidoreductase (SNG3PQOR)
   Glycerol 3-phosphate + Chinone <-> Dihydroxyacetone phosphate + Hydroquinone  (cytosol)
   Genes: E6A31_RS10220 [WP_002287121.1] or E6A31_RS08890 [WP_002294970.1]